Lactobacillus crispatus strain C25 (Tjmoutinho/Lactobacillus): Phenylalanine metabolism
Organism: Lactobacillus crispatus
3 reactions and 4 genes.
The model file names no subsystems; reactions are grouped by the subsystem or pathway that their identifiers have in BiGG, VMH, KEGG or MetaCyc, so a group may be only a fragment of its pathway.

- NAD + CoA + Acetaldehyde ⇌ NADH + Acetyl-CoA + H+ in the cytosol. acetaldehyde:NAD+ oxidoreductase (CoA-acetylating) (EC 1.2.1.10), encoded by 47770__SBML_DOT,SBML_DOT__peg_._234.
- L-Phenylalanine + H+ → CO2 + Phenethylamine in the cytosol. L-phenylalanine carboxy-lyase (phenylethylamine-forming) (EC 4.1.1.28, 4.1.1.53), encoded by 47770__SBML_DOT,SBML_DOT__peg_._1148 or 47770__SBML_DOT,SBML_DOT__peg_._2440.
- NAD + 2-phenylethanol ⇌ NADH + H+ + alpha-Tolualdehyde in the cytosol. Phenylethylalcohol:NAD+ oxidoreductase (EC 1.1.1.1, 1.1.1.90), encoded by 47770__SBML_DOT,SBML_DOT__peg_._673.